Arginine and proline metabolism in Lactobacillus plantarum WCFS1
Subsystem of EMBL GEMs Lactobacillus plantarum WCFS1, a genome-scale metabolic model of Lactobacillus plantarum WCFS1. It holds 23 reactions and 18 genes.
The model file names no subsystems; reactions are grouped by the subsystem or pathway that their identifiers have in BiGG, VMH, KEGG or MetaCyc, so a group may be only a fragment of its pathway.

1. Acetylornithine transaminase (ACOTA), EC 2.6.1.11
   N2-Acetyl-L-ornithine + 2-Oxoglutarate ⇌ N-Acetyl-L-glutamate 5-semialdehyde + L-Glutamate  (cytosol)
   Genes: YP_004888535.1

2. N-acetyl-g-glutamyl-phosphate reductase (AGPR), EC 1.2.1.38
   N-Acetyl-L-glutamate 5-semialdehyde + NADP+ + Phosphate ⇌ N-Acetyl-L-glutamyl 5-phosphate + H+ + NADPH  (cytosol)
   Genes: YP_004888498.1 or YP_004888532.1

3. N-acetylornithine deacetylase (NACODA)
   N-Acetyl-L-glutamate 5-semialdehyde + H2O → Acetate + L-Glutamate 5-semialdehyde  (cytosol)

4. L-glutamate 5-semialdehyde dehydratase (spontaneous) (G5SADs)
   L-Glutamate 5-semialdehyde → 1-Pyrroline-5-carboxylate + H+ + H2O  (cytosol)
   Genes: none (spontaneous)

5. Pyrroline-5-carboxylate reductase (P5CR), EC 1.5.1.2
   1-Pyrroline-5-carboxylate + 2 H+ + NADPH → NADP+ + L-Proline  (cytosol)
   Genes: YP_004888561.1

6. Pyrroline-5-carboxylate reductase(nadh) (P5CRx), EC 1.5.99.8
   1-Pyrroline-5-carboxylate + 2 H+ + NADH → NAD+ + L-Proline  (cytosol)
   Genes: YP_004888561.1

7. N-acetylglutamate synthase (ACGS), EC 2.3.1.1
   Acetyl-CoA + L-Glutamate → N-Acetyl-L-glutamate + CoA + H+  (cytosol)
   Genes: YP_004888533.1

8. Acetylglutamate kinase (ACGK), EC 2.7.2.8
   N-Acetyl-L-glutamate + ATP → N-Acetyl-L-glutamyl 5-phosphate + ADP  (cytosol)
   Genes: YP_004888534.1

9. Glutamate 5-kinase (GLU5K), EC 2.7.2.11
   ATP + L-Glutamate → ADP + L-Glutamate 5-phosphate  (cytosol)
   Genes: YP_004888107.1

10. Glutamate-5-semialdehyde dehydrogenase (G5SD), EC 1.2.1.41
   L-Glutamate 5-phosphate + H+ + NADPH → L-Glutamate 5-semialdehyde + NADP+ + Phosphate  (cytosol)
   Genes: YP_004888108.1

11. Carbamoyl-phosphate synthase (glutamine-hydrolysing) (CBPS), EC 6.3.5.5
   2 ATP + L-Glutamine + H2O + Bicarbonate → 2 ADP + Carbamoyl phosphate + L-Glutamate + 2 H+ + Phosphate  (cytosol)
   Genes: (YP_004888531.1 and YP_004889585.1) or (YP_004890335.1 and YP_004890336.1)

12. Ornithine carbamoyltransferase (OCBT), EC 2.1.3.3
   Carbamoyl phosphate + Ornithine ⇌ L-Citrulline + H+ + Phosphate  (cytosol)
   Genes: YP_004888536.1

13. Argininosuccinate synthase (ARGSS), EC 6.3.4.5
   L-Aspartate + ATP + L-Citrulline → AMP + N(omega)-(L-Arginino)succinate + H+ + Diphosphate  (cytosol)
   Genes: YP_004888752.1

14. Argininosuccinate lyase (ARGSL), EC 4.3.2.1
   N(omega)-(L-Arginino)succinate ⇌ L-Arginine + Fumarate  (cytosol)
   Genes: YP_004888753.1

15. 5-methylthioribose kinase (MTRK), EC 2.7.1.100
   5-Methylthio-D-ribose + ATP → ADP + H+ + 5-Methylthio-5-deoxy-D-ribose 1-phosphate  (cytosol)

16. 5-methylthioribose-1-phosphate isomerase (MTRI), EC 5.3.1.23
   5-Methylthio-5-deoxy-D-ribose 1-phosphate ⇌ 5-Methylthio-5-deoxy-D-ribulose 1-phosphate  (cytosol)

17. 5-Methylthio-5-deoxy-D-ribulose 1-phosphate dehydratase (MDRPD), EC 4.2.1.109
   5-Methylthio-5-deoxy-D-ribulose 1-phosphate → H2O + 2,3-diketo-5-methylthio-1-phosphopentane  (cytosol)

18. 2,3-diketo-5-methylthio-1-phosphopentane degradation reaction (DKMPPD)
   H2O + O2 + 2,3-diketo-5-methylthio-1-phosphopentane → Formate + 2 H+ + Phosphate + 2-keto-4-methylthiobutyrate  (cytosol)

19. Putrescine Transaminase (PTRCTA), EC 2.6.1.82
   2-Oxoglutarate + Putrescine → 4-Aminobutanal + L-Glutamate  (cytosol)

20. Aminobutyraldehyde dehydrogenase (ABUTD), EC 1.2.1.3
   4-Aminobutanal + H2O + NAD+ → 4-Aminobutanoate + 2 H+ + NADH  (cytosol)
   Genes: YP_004888130.1

21. 4-aminobutyrate transaminase (ABTA), EC 2.6.1.19
   4-Aminobutanoate + 2-Oxoglutarate → L-Glutamate + Succinic semialdehyde  (cytosol)
   Genes: YP_004889532.1

22. Succinate-semialdehyde dehydrogenase (NAD) (SSALx), EC 1.2.1.24
   H2O + NAD+ + Succinic semialdehyde → 2 H+ + NADH + Succinate  (cytosol)
   Genes: YP_004890650.1

23. Succinate-semialdehyde dehydrogenase (NADP) (SSALy), EC 1.2.1.79
   H2O + NADP+ + Succinic semialdehyde → 2 H+ + NADPH + Succinate  (cytosol)
   Genes: YP_004890650.1